One subsystem of 1440772.3 (emmamglass/PATHGENN), a genome-scale metabolic model of Streptococcus pyogenes STAB901: 4 reactions and 3 genes.
The model file names no subsystems; reactions are grouped by the subsystem or pathway that their identifiers have in BiGG, VMH, KEGG or MetaCyc, so a group may be only a fragment of its pathway.
Gene identifiers with a prefix, such as spg:SpyM3_0883, appear to be sequence matches in KEGG and can belong to other species.

- Inositol 1-phosphate + H2O → L-Inositol + Phosphate in the cytosol. 1D-myo-Inositol 1-phosphate phosphohydrolase (EC 3.1.3.25), encoded by spg:SpyM3_0883.
- Inositol 4-phosphate + H2O → Phosphate + L-Inositol in the cytosol. 1D-myo-Inositol 4-phosphate phosphohydrolase (EC 3.1.3.25), encoded by spg:SpyM3_0883.
- (+)-chiro-inositol + NAD ⇌ (2R,3R,4S,5S,6R)-2,3,4,5,6-pentahydroxycyclohexanone + NADH + H+ in the cytosol. D-Chiro-Inositol:Nad+ Oxidoreductase (EC 1.1.1.18, 1.1.1.369), encoded by mauu:NCTC10437_03750.
- scyllo-Inositol + NADP ⇌ NADPH + H+ + 2-Inosose in the cytosol. scyllo-inositol:NADP+ oxidoreductase (EC 1.1.1.-, 1.1.1.371), encoded by sph:MGAS10270_Spy0363.

Subsystem: Inositol phosphate metabolism